Novobiocin biosynthesis - Francisella philomiragia O#319-036
KEGG pathway fpm00401
Organism: Francisella philomiragia O#319-036 (Prokaryotes > Bacteria > other Gammaproteobacteria > Francisella)
The steps and any description are KEGG's general ones. This genome's genes are matched to them by orthology.
Class: Metabolism > Biosynthesis of other secondary metabolites

Reactions:
L-Tyrosine <=> 3-(4-Hydroxyphenyl)pyruvate. L-Tyrosine + 2-Oxoglutarate <=> 3-(4-Hydroxyphenyl)pyruvate + L-Glutamate (R00734, EC 2.6.1.1, 2.6.1.9). Catalysed by aspartate aminotransferase: LA56_282, LA56_1751, LA56_1302; histidinol-phosphate aminotransferase: hisC (LA56_235).
Prephenate => 3-(4-Hydroxyphenyl)pyruvate. Prephenate + NAD+ <=> 3-(4-Hydroxyphenyl)pyruvate + CO2 + NADH + H+ (R01728, EC 1.3.1.12). Catalysed by prephenate dehydrogenase: LA56_1394.
